One subsystem of mbry_add_c0_from_modelseed (xinlia/BuildGEM), a genome-scale metabolic model of Methylocystis bryophila: 24 reactions and 27 genes.
The model file names no subsystems; reactions are grouped by the subsystem or pathway that their identifiers have in BiGG, VMH, KEGG or MetaCyc, so a group may be only a fragment of its pathway.

reaction | equation | compartment | EC | gene rule | PMID
3-Phospho-D-glycerate:NAD+ 2-oxidoreductase | NAD + 3-Phosphoglycerate ⇌ 3-Phosphonooxypyruvate + NADH + H+ | cytosol | 1.1.1.95 | B1812_08315 or B1812_18890 | -
3-Phosphoserine:2-oxoglutarate aminotransferase | phosphoserine + 2-Oxoglutarate ⇌ L-Glutamate + 3-Phosphonooxypyruvate | cytosol | 2.6.1.52 | B1812_08320 | -
L-2,4-diaminobutyrate:2-oxoglutarate 4-aminotransferase | L-Aspartate4-semialdehyde + L-Glutamate → L-2,4-Diaminobutyrate + 2-Oxoglutarate | cytosol | 2.6.1.-, 2.6.1.76 | B1812_21605 | -
Glycine:2-oxoglutarate aminotransferase | 2-Oxoglutarate + Glycine ⇌ L-Glutamate + Glyoxalate | cytosol | 2.6.1.4, 2.6.1.44 | B1812_17505 | -
L-Serine:glyoxylate aminotransferase | L-Serine + Glyoxalate ⇌ Hydroxypyruvate + Glycine | cytosol | 2.6.1.45 | B1812_17505 | -
L-Arginine:glycine amidinotransferase | Glycine + L-Arginine → Glycocyamine + Ornithine | cytosol | 2.1.4.1 | B1812_00380 | -
5,10-Methylenetetrahydrofolate:glycine hydroxymethyltransferase | H2O + Glycine + 5-10-Methylenetetrahydrofolate ⇌ L-Serine + Tetrahydrofolate | cytosol | 2.1.2.1 | B1812_07245 or B1812_20575 | -
L-Serine:pyruvate aminotransferase | Pyruvate + L-Serine ⇌ L-Alanine + Hydroxypyruvate | cytosol | 2.6.1.51 | B1812_17505 | -
D-Glycerate:NAD+ 2-oxidoreductase | NAD + Glycerate ⇌ NADH + H+ + Hydroxypyruvate | cytosol | 1.1.1.26, 1.1.1.29, 1.1.1.81 | B1812_17510 | -
CDP-diacylglycerol:L-serine 3-phosphatidyltransferase | CDP-diacylglycerol + L-Serine → ps_BS + CMP + H+ | cytosol | 2.7.8.8 | B1812_06130 | -
L-serine hydro-lyase [adding 1-C-(indol-3-yl)glycerol 3-phosphate; L-tryptophan and glyceraldehyde-3-phosphate-forming] | Indoleglycerol phosphate + L-Serine → L-Tryptophan + H2O + Glyceraldehyde3-phosphate | cytosol | 4.2.1.20 | B1812_10510 or B1812_11140 | -
S-aminomethyldihydrolipoylprotein:(6S)-tetrahydrofolate aminomethyltransferase (ammonia-forming) | Tetrahydrofolate + S-Aminomethyldihydrolipoylprotein → Dihydrolipolprotein + NH3 + 5-10-Methylenetetrahydrofolate | cytosol | 2.1.2.10 | B1812_02910 | -
dihydrolipoylprotein:NAD+ oxidoreductase | NAD + Dihydrolipolprotein → NADH + H+ + Lipoylprotein | cytosol | 1.8.1.4 | B1812_15670 or B1812_17770 | -
glycine:lipoylprotein oxidoreductase (decarboxylating and acceptor-aminomethylating) | Lipoylprotein + Glycine + H+ → S-Aminomethyldihydrolipoylprotein + CO2 | cytosol | 1.4.4.2 | B1812_02900 | -
Acetyl-CoA:glycine C-acetyltransferase | Acetyl-CoA + Glycine ⇌ L-2-Amino-acetoacetate + CoA | cytosol | 2.3.1.29 | B1812_09135 | -
Succinyl-CoA:glycine C-succinyl-transferase(decarboxylating) | Glycine + H+ + Succinyl-CoA → 5-Aminolevulinate + CoA + CO2 | cytosol | 2.3.1.37 | B1812_05585 or B1812_20730 | -
ATP:L-aspartate 4-phosphotransferase | ATP + L-Aspartate → 4-Phospho-L-aspartate + ADP | cytosol | 2.7.2.4 | B1812_17090 | -
O-phospho-L-serine phosphohydrolase | H2O + phosphoserine → Phosphate + L-Serine | cytosol | 3.1.3.3 | B1812_08300 | -
ATP:L-homoserine O-phosphotransferase | L-Homoserine + ATP → ADP + H+ + O-Phospho-L-homoserine | cytosol | 2.7.1.39 | B1812_05215 | -
O-phospho-L-homoserine phosphate-lyase (adding water;L-threonine-forming) | O-Phospho-L-homoserine + H2O → L-Threonine + Phosphate | cytosol | 4.2.3.1, 4.2.99.2 | B1812_00100 | -
L-Homoserine:NAD+ oxidoreductase | NAD + L-Homoserine ⇌ NADH + H+ + L-Aspartate4-semialdehyde | cytosol | 1.1.1.3 | B1812_00960 | -
L-Aspartate-4-semialdehyde:NADP+ oxidoreductase (phosphorylating) | NADP + Phosphate + L-Aspartate4-semialdehyde → NADPH + H+ + 4-Phospho-L-aspartate | cytosol | 1.2.1.11 | B1812_15795 | -
L-Homoserine:NADP+ oxidoreductase | NADP + L-Homoserine ⇌ NADPH + H+ + L-Aspartate4-semialdehyde | cytosol | 1.1.1.3 | B1812_00960 | -
Aminoacetone:oxygen oxidoreductase(deaminating)(flavin-containing) | Aminoacetone + H2O + O2 → 2-Oxopropanal + NH3 + H2O2 | cytosol | 1.4.3.21, 1.4.3.4 | B1812_02235 or B1812_08060 | -

Genes: B1812_21605, B1812_17505, B1812_08315, B1812_18890, B1812_17510, B1812_00380, B1812_17090, B1812_08320, B1812_08300, B1812_07245, B1812_20575, B1812_00100, B1812_09135, B1812_15795, B1812_05215, B1812_02900, B1812_05585, B1812_20730, B1812_00960, B1812_02235, B1812_08060, B1812_02910, B1812_15670, B1812_17770, B1812_06130, B1812_10510, B1812_11140

Subsystem: Glycine, serine and threonine metabolism